# Sulfur cycle - Rubrivivax benzoatilyticus
KEGG pathway rbn01320
Organism: Rubrivivax benzoatilyticus (Prokaryotes > Bacteria > Betaproteobacteria > Rubrivivax)
The steps and any description are KEGG's general ones. This genome's genes are matched to them by orthology.
Class: Pathway map

Assimilatory sulfate reduction, sulfate => H2S (module M00176, partly present)
(1) Sulfate => Adenylyl sulfate. ATP + Sulfate <=> Diphosphate + Adenylyl sulfate (R00529, EC 2.7.7.4). Catalysed by bifunctional enzyme CysN/CysC: RBXJA2T_11907; sulfate adenylyltransferase subunit 2: RBXJA2T_11912.
(2) Adenylyl sulfate => 3'-Phosphoadenylyl sulfate. ATP + Adenylyl sulfate <=> ADP + 3'-Phosphoadenylyl sulfate (R00509, EC 2.7.1.25). Catalysed by bifunctional enzyme CysN/CysC: RBXJA2T_11907.
(3) 3'-Phosphoadenylyl sulfate => Sulfite. Thioredoxin + 3'-Phosphoadenylyl sulfate <=> Thioredoxin disulfide + Sulfite + Adenosine 3',5'-bisphosphate (R02021, EC 1.8.4.8). Catalysed by phosphoadenosine phosphosulfate reductase: RBXJA2T_17332.
(4) Sulfite => Hydrogen sulfide. Hydrogen sulfide + 3 NADP+ + 3 H2O <=> Sulfite + 3 NADPH + 3 H+ (R00858, EC 1.8.1.2). Catalysed by sulfite reductase (NADPH) hemoprotein beta-component: RBXJA2T_17342.

Further reactions
  Thiosulfate => Tetrathionate. 2 Thiosulfate + 2 Ferricytochrome c <=> Tetrathionate + 2 Ferrocytochrome c (R00029, EC 1.8.2.2). Catalysed by thiosulfate dehydrogenase: RBXJA2T_19486.
  Thiosulfate => Sulfate. Thiosulfate + 5 H2O + 8 Ferricytochrome c <=> 2 Sulfate + 8 Ferrocytochrome c + 10 H+ (R10151). Catalysed by sulfur-oxidizing protein SoxY: RBXJA2T_03678; sulfur-oxidizing protein SoxZ: RBXJA2T_03673.
  Hydrogen sulfide => Sulfur. Hydrogen sulfide + 2 Ferricytochrome c <=> Sulfur + 2 Ferrocytochrome c + 2 H+ (R09499, EC 1.8.2.3). Catalysed by sulfide dehydrogenase [flavocytochrome c] flavoprotein chain: RBXJA2T_03663; cytochrome subunit of sulfide dehydrogenase: RBXJA2T_03658.
  Hydrogen sulfide => L-Cysteine. O-Acetyl-L-serine + Hydrogen sulfide <=> L-Cysteine + Acetate (R00897, EC 2.5.1.47). Catalysed by cysteine synthase: RBXJA2T_14336, RBXJA2T_15003.

Modules complete in this genome
  Cysteine biosynthesis, serine => cysteine (M00021)
  Sulfide oxidation, sulfide => sulfur (M00985)
